Biosynthesis of amino acids - Frigoribacterium sp. NBH87
KEGG pathway frn01230
Organism: Frigoribacterium sp. NBH87 (Prokaryotes > Bacteria > Actinomycetota > Frigoribacterium)
Derived from the reference map by orthology, which does not show that the pathway is active here.
Class: Pathway map

Valine/isoleucine biosynthesis, pyruvate => valine / 2-oxobutanoate => isoleucine (module M00019, complete in this genome)
1) Pyruvate => (S)-2-Acetolactate. (S)-2-Acetolactate + CO2 <=> 2 Pyruvate (R00226, EC 2.2.1.6). Catalysed by acetolactate synthase I/II/III large subunit: F1C15_14470; acetolactate synthase I/III small subunit: ilvN (F1C15_14475).
2) (S)-2-Acetolactate <=> 3-Hydroxy-3-methyl-2-oxobutanoic acid (R05071, EC 1.1.1.86). Catalysed by ketol-acid reductoisomerase: ilvC (F1C15_14480).
3) 3-Hydroxy-3-methyl-2-oxobutanoic acid => (R)-2,3-Dihydroxy-3-methylbutanoate. (R)-2,3-Dihydroxy-3-methylbutanoate + NADP+ <=> 3-Hydroxy-3-methyl-2-oxobutanoic acid + NADPH + H+ (R04440, EC 1.1.1.86). Catalysed by ketol-acid reductoisomerase: ilvC.
Alternative to steps 2-3: (S)-2-Acetolactate => (R)-2,3-Dihydroxy-3-methylbutanoate. (R)-2,3-Dihydroxy-3-methylbutanoate + NADP+ <=> (S)-2-Acetolactate + NADPH + H+ (R04439, EC 1.1.1.86). Catalysed by ketol-acid reductoisomerase: ilvC.
4) (R)-2,3-Dihydroxy-3-methylbutanoate => 3-Methyl-2-oxobutanoic acid. (R)-2,3-Dihydroxy-3-methylbutanoate <=> 3-Methyl-2-oxobutanoic acid + H2O (R04441, EC 4.2.1.9). Catalysed by dihydroxy-acid dehydratase: ilvD (F1C15_14465).
5) 3-Methyl-2-oxobutanoic acid <=> L-Valine. L-Valine + 2-Oxoglutarate <=> 3-Methyl-2-oxobutanoic acid + L-Glutamate (R01214, EC 2.6.1.42). Catalysed by branched-chain amino acid aminotransferase: F1C15_10605.
6) New starting compound: 2-Oxobutanoate => (S)-2-Aceto-2-hydroxybutanoate. Pyruvate + 2-Oxobutanoate <=> (S)-2-Aceto-2-hydroxybutanoate + CO2 (R08648, EC 2.2.1.6). Catalysed by acetolactate synthase I/II/III large subunit: F1C15_14470; acetolactate synthase I/III small subunit: ilvN.
7) (S)-2-Aceto-2-hydroxybutanoate <=> (R)-3-Hydroxy-3-methyl-2-oxopentanoate (R05069, EC 1.1.1.86). Catalysed by ketol-acid reductoisomerase: ilvC.
8) (R)-3-Hydroxy-3-methyl-2-oxopentanoate => (R)-2,3-Dihydroxy-3-methylpentanoate. (R)-2,3-Dihydroxy-3-methylpentanoate + NADP+ <=> (R)-3-Hydroxy-3-methyl-2-oxopentanoate + NADPH + H+ (R05068, EC 1.1.1.86). Catalysed by ketol-acid reductoisomerase: ilvC.
9) (R)-2,3-Dihydroxy-3-methylpentanoate => (S)-3-Methyl-2-oxopentanoic acid. (R)-2,3-Dihydroxy-3-methylpentanoate <=> (S)-3-Methyl-2-oxopentanoic acid + H2O (R05070, EC 4.2.1.9). Catalysed by dihydroxy-acid dehydratase: ilvD.
10) (S)-3-Methyl-2-oxopentanoic acid <=> L-Isoleucine. L-Isoleucine + 2-Oxoglutarate <=> (S)-3-Methyl-2-oxopentanoic acid + L-Glutamate (R02199, EC 2.6.1.42). Catalysed by branched-chain amino acid aminotransferase: F1C15_10605.

Lysine biosynthesis, succinyl-DAP pathway, aspartate => lysine (module M00016, complete in this genome)
1) L-Aspartate => 4-Phospho-L-aspartate. ATP + L-Aspartate <=> ADP + 4-Phospho-L-aspartate (R00480, EC 2.7.2.4). Catalysed by aspartate kinase: F1C15_13730.
2) 4-Phospho-L-aspartate => L-Aspartate 4-semialdehyde. L-Aspartate 4-semialdehyde + Orthophosphate + NADP+ <=> 4-Phospho-L-aspartate + NADPH + H+ (R02291, EC 1.2.1.11). Catalysed by aspartate-semialdehyde dehydrogenase: F1C15_13735.
3) L-Aspartate 4-semialdehyde => (2S,4S)-4-Hydroxy-2,3,4,5-tetrahydrodipicolinate. L-Aspartate 4-semialdehyde + Pyruvate <=> (2S,4S)-4-Hydroxy-2,3,4,5-tetrahydrodipicolinate + H2O (R10147, EC 4.3.3.7). Catalysed by 4-hydroxy-tetrahydrodipicolinate synthase: dapA (F1C15_03475).
4) (2S,4S)-4-Hydroxy-2,3,4,5-tetrahydrodipicolinate => 2,3,4,5-Tetrahydrodipicolinate. 2,3,4,5-Tetrahydrodipicolinate + NAD+ + H2O <=> (2S,4S)-4-Hydroxy-2,3,4,5-tetrahydrodipicolinate + NADH + H+ (R04198, EC 1.17.1.8). Catalysed by 4-hydroxy-tetrahydrodipicolinate reductase: F1C15_03495. Alternatively: 2,3,4,5-Tetrahydrodipicolinate + NADP+ + H2O <=> (2S,4S)-4-Hydroxy-2,3,4,5-tetrahydrodipicolinate + NADPH + H+ (R04199, EC 1.17.1.8). Catalysed by 4-hydroxy-tetrahydrodipicolinate reductase: F1C15_03495.
5) 2,3,4,5-Tetrahydrodipicolinate => N-Succinyl-2-L-amino-6-oxoheptanedioate. Succinyl-CoA + 2,3,4,5-Tetrahydrodipicolinate + H2O <=> CoA + N-Succinyl-2-L-amino-6-oxoheptanedioate (R04365, EC 2.3.1.117). Catalysed by 2,3,4,5-tetrahydropyridine-2,6-dicarboxylate N-succinyltransferase: dapD (F1C15_04890).
6) N-Succinyl-2-L-amino-6-oxoheptanedioate => N-Succinyl-LL-2,6-diaminoheptanedioate. N-Succinyl-LL-2,6-diaminoheptanedioate + 2-Oxoglutarate <=> N-Succinyl-2-L-amino-6-oxoheptanedioate + L-Glutamate (R04475, EC 2.6.1.17). Catalysed by acetylornithine/N-succinyldiaminopimelate aminotransferase: F1C15_03285; N-succinyldiaminopimelate aminotransferase: F1C15_04735.
7) N-Succinyl-LL-2,6-diaminoheptanedioate => LL-2,6-Diaminoheptanedioate. N-Succinyl-LL-2,6-diaminoheptanedioate + H2O <=> Succinate + LL-2,6-Diaminoheptanedioate (R02734, EC 3.5.1.18). Catalysed by succinyl-diaminopimelate desuccinylase: F1C15_04885.
8) LL-2,6-Diaminoheptanedioate <=> meso-2,6-Diaminoheptanedioate (R02735, EC 5.1.1.7). Catalysed by diaminopimelate epimerase: F1C15_03405.
9) meso-2,6-Diaminoheptanedioate => L-Lysine. meso-2,6-Diaminoheptanedioate <=> L-Lysine + CO2 (R00451, EC 4.1.1.20). Catalysed by diaminopimelate decarboxylase: F1C15_15385.

Histidine biosynthesis, PRPP => histidine (module M00026, complete in this genome)
1) 5-Phospho-alpha-D-ribose 1-diphosphate => 1-(5-Phospho-D-ribosyl)-ATP. 1-(5-Phospho-D-ribosyl)-ATP + Diphosphate <=> ATP + 5-Phospho-alpha-D-ribose 1-diphosphate (R01071, EC 2.4.2.17). Catalysed by ATP phosphoribosyltransferase: F1C15_01755.
2) 1-(5-Phospho-D-ribosyl)-ATP => Phosphoribosyl-AMP. 1-(5-Phospho-D-ribosyl)-ATP + H2O <=> Phosphoribosyl-AMP + Diphosphate (R04035, EC 3.6.1.31). Catalysed by phosphoribosyl-ATP pyrophosphohydrolase: F1C15_01750.
3) Phosphoribosyl-AMP => 5-(5-Phospho-D-ribosylaminoformimino)-1-(5-phosphoribosyl)-imidazole-4-carboxamide. Phosphoribosyl-AMP + H2O <=> 5-(5-Phospho-D-ribosylaminoformimino)-1-(5-phosphoribosyl)-imidazole-4-carboxamide (R04037, EC 3.5.4.19). Catalysed by phosphoribosyl-AMP cyclohydrolase: hisI (F1C15_01765).
4) 5-(5-Phospho-D-ribosylaminoformimino)-1-(5-phosphoribosyl)-imidazole-4-carboxamide <=> N-(5'-Phospho-D-1'-ribulosylformimino)-5-amino-1-(5''-phospho-D-ribosyl)-4-imidazolecarboxamide (R04640, EC 5.3.1.16). Catalysed by phosphoribosyl isomerase A: priA (F1C15_03365).
5) N-(5'-Phospho-D-1'-ribulosylformimino)-5-amino-1-(5''-phospho-D-ribosyl)-4-imidazolecarboxamide => D-erythro-1-(Imidazol-4-yl)glycerol 3-phosphate. N-(5'-Phospho-D-1'-ribulosylformimino)-5-amino-1-(5''-phospho-D-ribosyl)-4-imidazolecarboxamide + L-Glutamine <=> D-erythro-1-(Imidazol-4-yl)glycerol 3-phosphate + 1-(5'-Phosphoribosyl)-5-amino-4-imidazolecarboxamide + L-Glutamate (R04558, EC 4.3.2.10). Catalysed by imidazole glycerol-phosphate synthase subunit HisF: hisF (F1C15_01760); imidazole glycerol-phosphate synthase subunit HisH: hisH (F1C15_03370).
6) D-erythro-1-(Imidazol-4-yl)glycerol 3-phosphate => 3-(Imidazol-4-yl)-2-oxopropyl phosphate. D-erythro-1-(Imidazol-4-yl)glycerol 3-phosphate <=> 3-(Imidazol-4-yl)-2-oxopropyl phosphate + H2O (R03457, EC 4.2.1.19). Catalysed by imidazoleglycerol-phosphate dehydratase: hisB (F1C15_03375).
7) 3-(Imidazol-4-yl)-2-oxopropyl phosphate => L-Histidinol phosphate. L-Histidinol phosphate + 2-Oxoglutarate <=> 3-(Imidazol-4-yl)-2-oxopropyl phosphate + L-Glutamate (R03243, EC 2.6.1.9). Catalysed by histidinol-phosphate aminotransferase: F1C15_03380, F1C15_10060.
8) L-Histidinol phosphate => L-Histidinol. L-Histidinol phosphate + H2O <=> L-Histidinol + Orthophosphate (R03013, EC 3.1.3.15). Catalysed by histidinol-phosphatase: F1C15_14965.
9) L-Histidinol => L-Histidinal. L-Histidinol + NAD+ <=> L-Histidinal + NADH + H+ (R03012, EC 1.1.1.23). Catalysed by histidinol dehydrogenase: hisD (F1C15_02420).
10) L-Histidinal => L-Histidine. L-Histidinal + H2O + NAD+ <=> L-Histidine + NADH + H+ (R01163, EC 1.1.1.23). Catalysed by histidinol dehydrogenase: hisD.

Glycolysis, core module involving three-carbon compounds (module M00002, complete in this genome)
1) Glycerone phosphate <=> D-Glyceraldehyde 3-phosphate. D-Glyceraldehyde 3-phosphate <=> Glycerone phosphate (R01015, EC 5.3.1.1). Catalysed by triosephosphate isomerase (TIM): F1C15_01930, F1C15_12630.
2) D-Glyceraldehyde 3-phosphate <=> 3-Phospho-D-glyceroyl phosphate. D-Glyceraldehyde 3-phosphate + Orthophosphate + NAD+ <=> 3-Phospho-D-glyceroyl phosphate + NADH + H+ (R01061, EC 1.2.1.12). Catalysed by glyceraldehyde 3-phosphate dehydrogenase (phosphorylating): gap (F1C15_01920).
3) 3-Phospho-D-glyceroyl phosphate <=> 3-Phospho-D-glycerate. ATP + 3-Phospho-D-glycerate <=> ADP + 3-Phospho-D-glyceroyl phosphate (R01512, EC 2.7.2.3). Catalysed by phosphoglycerate kinase: F1C15_01925.
4) 3-Phospho-D-glycerate <=> 2-Phospho-D-glycerate. 2-Phospho-D-glycerate <=> 3-Phospho-D-glycerate (R01518, EC 5.4.2.11). Catalysed by 2,3-bisphosphoglycerate-dependent phosphoglycerate mutase: F1C15_06545.
5) 2-Phospho-D-glycerate <=> Phosphoenolpyruvate. 2-Phospho-D-glycerate <=> Phosphoenolpyruvate + H2O (R00658, EC 4.2.1.11). Catalysed by enolase 1/2/3: F1C15_05330.
6) Phosphoenolpyruvate => Pyruvate. ATP + Pyruvate <=> ADP + Phosphoenolpyruvate (R00200, EC 2.7.1.40). Catalysed by pyruvate kinase: pyk (F1C15_01815).

Threonine biosynthesis, aspartate => homoserine => threonine (module M00018, complete in this genome)
1) L-Aspartate => 4-Phospho-L-aspartate. Reaction R00480 (F1C15_13730), as in step 1 of module M00016.
2) 4-Phospho-L-aspartate => L-Aspartate 4-semialdehyde. Reaction R02291 (F1C15_13735), as in step 2 of module M00016.
3) L-Aspartate 4-semialdehyde => L-Homoserine. L-Homoserine + NAD+ <=> L-Aspartate 4-semialdehyde + NADH + H+ (R01773, EC 1.1.1.3). Catalysed by homoserine dehydrogenase: F1C15_15390. Alternatively: L-Homoserine + NADP+ <=> L-Aspartate 4-semialdehyde + NADPH + H+ (R01775, EC 1.1.1.3). Catalysed by homoserine dehydrogenase: F1C15_15390.
4) L-Homoserine => O-Phospho-L-homoserine. ATP + L-Homoserine <=> ADP + O-Phospho-L-homoserine (R01771, EC 2.7.1.39). Catalysed by homoserine kinase: F1C15_15400.
5) O-Phospho-L-homoserine => L-Threonine. O-Phospho-L-homoserine + H2O <=> L-Threonine + Orthophosphate (R01466, EC 4.2.3.1). Catalysed by threonine synthase: F1C15_15395.

Ornithine biosynthesis, glutamate => ornithine (module M00028, complete in this genome)
1) L-Glutamate => N-Acetyl-L-glutamate. Acetyl-CoA + L-Glutamate <=> CoA + N-Acetyl-L-glutamate (R00259, EC 2.3.1.1). Catalysed by amino-acid N-acetyltransferase: F1C15_08595; glutamate N-acetyltransferase / amino-acid N-acetyltransferase: argJ (F1C15_03295).
2) N-Acetyl-L-glutamate => N-Acetyl-L-glutamate 5-phosphate. ATP + N-Acetyl-L-glutamate <=> ADP + N-Acetyl-L-glutamate 5-phosphate (R02649, EC 2.7.2.8). Catalysed by acetylglutamate kinase: argB (F1C15_03290).
3) N-Acetyl-L-glutamate 5-phosphate => N-Acetyl-L-glutamate 5-semialdehyde. N-Acetyl-L-glutamate 5-semialdehyde + Orthophosphate + NADP+ <=> N-Acetyl-L-glutamate 5-phosphate + NADPH + H+ (R03443, EC 1.2.1.38). Catalysed by N-acetyl-gamma-glutamyl-phosphate reductase: F1C15_03300.
4) N-Acetyl-L-glutamate 5-semialdehyde => N-Acetylornithine. N-Acetylornithine + 2-Oxoglutarate <=> N-Acetyl-L-glutamate 5-semialdehyde + L-Glutamate (R02283, EC 2.6.1.11). Catalysed by acetylornithine/N-succinyldiaminopimelate aminotransferase: F1C15_03285.
5) N-Acetylornithine => L-Ornithine. N-Acetylornithine + L-Glutamate <=> L-Ornithine + N-Acetyl-L-glutamate (R02282, EC 2.3.1.35). Catalysed by glutamate N-acetyltransferase / amino-acid N-acetyltransferase: argJ.

Pentose phosphate pathway, non-oxidative phase, fructose-6P => ribose-5P (module M00007, complete in this genome)
1) D-Fructose 6-phosphate + D-Glyceraldehyde 3-phosphate <=> D-Erythrose 4-phosphate + D-Xylulose 5-phosphate (R01067, EC 2.2.1.1). Catalysed by transketolase: F1C15_01970.
2) D-Erythrose 4-phosphate + D-Fructose 6-phosphate <=> Sedoheptulose 7-phosphate + D-Glyceraldehyde 3-phosphate. Sedoheptulose 7-phosphate + D-Glyceraldehyde 3-phosphate <=> D-Erythrose 4-phosphate + D-Fructose 6-phosphate (R08575, EC 2.2.1.2). Catalysed by transaldolase: tal (F1C15_01965), F1C15_06180.
3) Sedoheptulose 7-phosphate + D-Glyceraldehyde 3-phosphate <=> D-Ribose 5-phosphate + D-Xylulose 5-phosphate (R01641, EC 2.2.1.1). Catalysed by transketolase: F1C15_01970.
4) D-Xylulose 5-phosphate <=> D-Ribulose 5-phosphate. D-Ribulose 5-phosphate <=> D-Xylulose 5-phosphate (R01529, EC 5.1.3.1). Catalysed by ribulose-phosphate 3-epimerase: rpe (F1C15_01745).
5) D-Ribulose 5-phosphate <=> D-Ribose 5-phosphate. D-Ribose 5-phosphate <=> D-Ribulose 5-phosphate (R01056, EC 5.3.1.6). Catalysed by ribose 5-phosphate isomerase B: F1C15_04260, F1C15_12625.

Formaldehyde assimilation, ribulose monophosphate pathway (module M00345, complete in this genome)
1) D-Ribulose 5-phosphate + Formaldehyde <=> D-arabino-Hex-3-ulose 6-phosphate (R05338, EC 4.1.2.43). Catalysed by 3-hexulose-6-phosphate synthase: F1C15_08050.
2) D-arabino-Hex-3-ulose 6-phosphate <=> D-Fructose 6-phosphate (R05339, EC 5.3.1.27). Catalysed by 6-phospho-3-hexuloisomerase: F1C15_08055.
3) D-Fructose 6-phosphate <=> D-Fructose 1,6-bisphosphate. ATP + D-Fructose 6-phosphate <=> ADP + D-Fructose 1,6-bisphosphate (R00756, EC 2.7.1.11). Catalysed by ATP-dependent phosphofructokinase / diphosphate-dependent phosphofructokinase: F1C15_08765.
4) D-Fructose 1,6-bisphosphate <=> D-Glyceraldehyde 3-phosphate. D-Fructose 1,6-bisphosphate <=> Glycerone phosphate + D-Glyceraldehyde 3-phosphate (R01068, EC 4.1.2.13). Catalysed by fructose-bisphosphate aldolase, class II: fbaA (F1C15_05195).

Serine biosynthesis, glycerate-3P => serine (module M00020, complete in this genome)
1) 3-Phospho-D-glycerate <=> 3-Phosphonooxypyruvate. 3-Phospho-D-glycerate + NAD+ <=> 3-Phosphonooxypyruvate + NADH + H+ (R01513, EC 1.1.1.95). Catalysed by D-3-phosphoglycerate dehydrogenase / 2-oxoglutarate reductase: F1C15_14500.
2) 3-Phosphonooxypyruvate <=> O-Phospho-L-serine. O-Phospho-L-serine + 2-Oxoglutarate <=> 3-Phosphonooxypyruvate + L-Glutamate (R04173, EC 2.6.1.52). Catalysed by phosphoserine aminotransferase: F1C15_06250.
3) O-Phospho-L-serine => L-Serine. O-Phospho-L-serine + H2O <=> L-Serine + Orthophosphate (R00582, EC 3.1.3.3). Catalysed by phosphoserine phosphatase: serB (F1C15_02045).

Citrate cycle, first carbon oxidation, oxaloacetate => 2-oxoglutarate (module M00010, complete in this genome)
1) Oxaloacetate + Acetyl-CoA => Citrate. Citrate + CoA <=> Acetyl-CoA + H2O + Oxaloacetate (R00351, EC 2.3.3.1). Catalysed by citrate synthase: F1C15_04895.
2) Citrate => Isocitrate. Citrate <=> cis-Aconitate + H2O (R01325, EC 4.2.1.3). Catalysed by aconitate hydratase: acnA (F1C15_01385). Then: Isocitrate <=> cis-Aconitate + H2O (R01900, EC 4.2.1.3). Catalysed by aconitate hydratase: acnA. Alternatively: Citrate <=> Isocitrate (R01324, EC 4.2.1.3). Catalysed by aconitate hydratase: acnA.
3) Isocitrate => 2-Oxoglutarate. Isocitrate + NADP+ <=> Oxalosuccinate + NADPH + H+ (R01899, EC 1.1.1.42). Catalysed by isocitrate dehydrogenase: F1C15_08220. Then: Oxalosuccinate <=> 2-Oxoglutarate + CO2 (R00268, EC 1.1.1.42). Catalysed by isocitrate dehydrogenase: F1C15_08220. Alternatively: Isocitrate + NADP+ <=> 2-Oxoglutarate + CO2 + NADPH + H+ (R00267, EC 1.1.1.42). Catalysed by isocitrate dehydrogenase: F1C15_08220.

Proline biosynthesis, glutamate => proline (module M00015, complete in this genome)
1) L-Glutamate => L-Glutamyl 5-phosphate. ATP + L-Glutamate <=> ADP + L-Glutamyl 5-phosphate (R00239, EC 2.7.2.11). Catalysed by glutamate 5-kinase: proB (F1C15_04050).
2) L-Glutamyl 5-phosphate => L-Glutamate 5-semialdehyde. L-Glutamate 5-semialdehyde + Orthophosphate + NADP+ <=> L-Glutamyl 5-phosphate + NADPH + H+ (R03313, EC 1.2.1.41). Catalysed by glutamate-5-semialdehyde dehydrogenase: F1C15_04045.
3) L-Glutamate 5-semialdehyde => (S)-1-Pyrroline-5-carboxylate. L-Glutamate 5-semialdehyde <=> (S)-1-Pyrroline-5-carboxylate + H2O (R03314). Non-enzymatic.
4) (S)-1-Pyrroline-5-carboxylate => L-Proline. L-Proline + NADP+ <=> (S)-1-Pyrroline-5-carboxylate + NADPH + H+ (R01251, EC 1.5.1.2). Catalysed by pyrroline-5-carboxylate reductase: proC (F1C15_13210).

Arginine biosynthesis, ornithine => arginine (module M00844, complete in this genome)
1) Carbamoyl phosphate + L-Ornithine => L-Citrulline. Carbamoyl phosphate + L-Ornithine <=> Orthophosphate + L-Citrulline (R01398, EC 2.1.3.3). Catalysed by ornithine carbamoyltransferase: argF (F1C15_03280).
2) L-Citrulline + L-Aspartate => N-(L-Arginino)succinate. ATP + L-Citrulline + L-Aspartate <=> AMP + Diphosphate + N-(L-Arginino)succinate (R01954, EC 6.3.4.5). Catalysed by argininosuccinate synthase: F1C15_03275.
3) N-(L-Arginino)succinate => L-Arginine + Fumarate. N-(L-Arginino)succinate <=> Fumarate + L-Arginine (R01086, EC 4.3.2.1). Catalysed by argininosuccinate lyase: argH (F1C15_03270).

Cysteine biosynthesis, serine => cysteine (module M00021, complete in this genome)
1) L-Serine => O-Acetyl-L-serine. L-Serine + Acetyl-CoA <=> O-Acetyl-L-serine + CoA (R00586, EC 2.3.1.30). Catalysed by serine O-acetyltransferase: F1C15_12585.
2) O-Acetyl-L-serine + Hydrogen sulfide => L-Cysteine. O-Acetyl-L-serine + Hydrogen sulfide <=> L-Cysteine + Acetate (R00897, EC 2.5.1.47). Catalysed by cysteine synthase: cysK (F1C15_12580).

Methionine biosynthesis, aspartate => homoserine => methionine (module M00017, partly present)
1) L-Aspartate => 4-Phospho-L-aspartate. Reaction R00480 (F1C15_13730), as in step 1 of module M00016.
2) 4-Phospho-L-aspartate => L-Aspartate 4-semialdehyde. Reaction R02291 (F1C15_13735), as in step 2 of module M00016.
3) L-Aspartate 4-semialdehyde => L-Homoserine. Reaction R01773 (F1C15_15390), as in step 3 of module M00018. Alternatively: Reaction R01775 (F1C15_15390), as in step 3 of module M00018.
4) L-Homoserine => O-Succinyl-L-homoserine. Succinyl-CoA + L-Homoserine <=> CoA + O-Succinyl-L-homoserine (R01777, EC 2.3.1.46). Catalysed by homoserine O-acetyltransferase/O-succinyltransferase: F1C15_15155.
5) O-Succinyl-L-homoserine => L-Cystathionine. O-Succinyl-L-homoserine + L-Cysteine <=> L-Cystathionine + Succinate (R03260, EC 2.5.1.48). Catalysed by cystathionine gamma-synthase: F1C15_13580.
6) From the product of step 3: L-Homoserine => O-Phospho-L-homoserine. Reaction R01771 (F1C15_15400), as in step 4 of module M00018.
7) O-Phospho-L-homoserine => L-Cystathionine. Reaction R13363. No gene is listed for this step.
8) L-Cystathionine => L-Homocysteine. Reaction R01286. No gene is listed for this step.
9) L-Homocysteine => L-Methionine. Reaction R00946 or R04405. No gene is listed for this step.

Shikimate pathway, phosphoenolpyruvate + erythrose-4P => chorismate (module M00022, partly present)
1) Phosphoenolpyruvate + D-Erythrose 4-phosphate => 2-Dehydro-3-deoxy-D-arabino-heptonate 7-phosphate. Phosphoenolpyruvate + D-Erythrose 4-phosphate + H2O <=> 2-Dehydro-3-deoxy-D-arabino-heptonate 7-phosphate + Orthophosphate (R01826, EC 2.5.1.54). Catalysed by 3-deoxy-7-phosphoheptulonate synthase: F1C15_02555.
2) 2-Dehydro-3-deoxy-D-arabino-heptonate 7-phosphate => 3-Dehydroquinate. 2-Dehydro-3-deoxy-D-arabino-heptonate 7-phosphate <=> 3-Dehydroquinate + Orthophosphate (R03083, EC 4.2.3.4). Catalysed by 3-dehydroquinate synthase: F1C15_01665.
3) 3-Dehydroquinate => 3-Dehydroshikimate. 3-Dehydroquinate <=> 3-Dehydroshikimate + H2O (R03084, EC 4.2.1.10). Catalysed by 3-dehydroquinate dehydratase I: aroD (F1C15_11085).
4) 3-Dehydroshikimate => Shikimate. Reaction R02413. No gene is listed for this step.
5) Shikimate => Shikimate 3-phosphate. ATP + Shikimate <=> ADP + Shikimate 3-phosphate (R02412, EC 2.7.1.71). Catalysed by shikimate kinase: F1C15_01660.
6) Shikimate 3-phosphate => 5-O-(1-Carboxyvinyl)-3-phosphoshikimate. Phosphoenolpyruvate + Shikimate 3-phosphate <=> Orthophosphate + 5-O-(1-Carboxyvinyl)-3-phosphoshikimate (R03460, EC 2.5.1.19). Catalysed by 3-phosphoshikimate 1-carboxyvinyltransferase: aroA (F1C15_14975).
7) 5-O-(1-Carboxyvinyl)-3-phosphoshikimate => Chorismate. 5-O-(1-Carboxyvinyl)-3-phosphoshikimate <=> Chorismate + Orthophosphate (R01714, EC 4.2.3.5). Catalysed by chorismate synthase: aroC (F1C15_01655).

Tryptophan biosynthesis, chorismate => tryptophan (module M00023, partly present)
1) Chorismate => Anthranilate. Chorismate + Ammonia <=> Anthranilate + Pyruvate + H2O (R00985, EC 4.1.3.27). Catalysed by anthranilate synthase component I: F1C15_01770. Alternatively: Chorismate + L-Glutamine <=> Anthranilate + Pyruvate + L-Glutamate (R00986, EC 4.1.3.27). Catalysed by anthranilate synthase component I: F1C15_01770.
2) Anthranilate => N-(5-Phospho-D-ribosyl)anthranilate. N-(5-Phospho-D-ribosyl)anthranilate + Diphosphate <=> Anthranilate + 5-Phospho-alpha-D-ribose 1-diphosphate (R01073, EC 2.4.2.18). Catalysed by anthranilate phosphoribosyltransferase: trpD (F1C15_02355).
3) N-(5-Phospho-D-ribosyl)anthranilate <=> 1-(2-Carboxyphenylamino)-1-deoxy-D-ribulose 5-phosphate (R03509, EC 5.3.1.24). Catalysed by phosphoribosylanthranilate isomerase: F1C15_10295; phosphoribosyl isomerase A: priA.
4) 1-(2-Carboxyphenylamino)-1-deoxy-D-ribulose 5-phosphate => Indoleglycerol phosphate. 1-(2-Carboxyphenylamino)-1-deoxy-D-ribulose 5-phosphate <=> Indoleglycerol phosphate + CO2 + H2O (R03508, EC 4.1.1.48). Catalysed by indole-3-glycerol phosphate synthase: trpC (F1C15_01785).
5) Indoleglycerol phosphate => L-Tryptophan. L-Serine + Indoleglycerol phosphate <=> L-Tryptophan + D-Glyceraldehyde 3-phosphate + H2O (R02722, EC 4.2.1.20). Catalysed by tryptophan synthase alpha chain: F1C15_01795; tryptophan synthase beta chain: trpB (F1C15_01790).

Phenylalanine biosynthesis, chorismate => phenylpyruvate => phenylalanine (module M00024, partly present)
1) Chorismate <=> Prephenate (R01715, EC 5.4.99.5). Catalysed by chorismate mutase: F1C15_10580.
2) Prephenate => Phenylpyruvate. Prephenate <=> Phenylpyruvate + H2O + CO2 (R01373, EC 4.2.1.51). Catalysed by prephenate dehydratase: pheA (F1C15_11290).
3) Phenylpyruvate => L-Phenylalanine. L-Phenylalanine + 2-Oxoglutarate <=> Phenylpyruvate + L-Glutamate (R00694, EC 2.6.1.1, 2.6.1.9). Catalysed by aspartate aminotransferase: F1C15_13440; histidinol-phosphate aminotransferase: F1C15_03380, F1C15_10060.

Tyrosine biosynthesis, chorismate => HPP => tyrosine (module M00025, partly present)
1) Chorismate => Prephenate. Reaction R01715 (F1C15_10580), as in step 1 of module M00024.
2) Prephenate => 3-(4-Hydroxyphenyl)pyruvate. Prephenate + NAD+ <=> 3-(4-Hydroxyphenyl)pyruvate + CO2 + NADH + H+ (R01728, EC 1.3.1.12). Catalysed by prephenate dehydrogenase: F1C15_03180.
3) 3-(4-Hydroxyphenyl)pyruvate => L-Tyrosine. L-Tyrosine + 2-Oxoglutarate <=> 3-(4-Hydroxyphenyl)pyruvate + L-Glutamate (R00734, EC 2.6.1.1, 2.6.1.9). Catalysed by aspartate aminotransferase: F1C15_13440; histidinol-phosphate aminotransferase: F1C15_03380, F1C15_10060.

Further reactions
L-Threonine => 2-Oxobutanoate. L-Threonine <=> 2-Oxobutanoate + Ammonia (R00996, EC 4.3.1.19). Catalysed by threonine dehydratase: F1C15_05280.
L-Methionine => S-Adenosyl-L-methionine. Orthophosphate + Diphosphate + S-Adenosyl-L-methionine <=> ATP + L-Methionine + H2O (R00177, EC 2.5.1.6). Catalysed by S-adenosylmethionine synthetase: F1C15_01725.
L-Arginine => L-Ornithine + Urea. L-Arginine + H2O <=> L-Ornithine + Urea (R00551, EC 3.5.3.1). Catalysed by arginase: F1C15_15310.
(R)-2-Methylmalate => 2-Methylmaleate. (R)-2-Methylmalate <=> 2-Methylmaleate + H2O (R03896, EC 4.2.1.35). Catalysed by 3-isopropylmalate/(R)-2-methylmalate dehydratase small subunit: leuD (F1C15_14540).
2-Methylmaleate => D-erythro-3-Methylmalate. 2-Methylmaleate + H2O <=> D-erythro-3-Methylmalate (R03898, EC 4.2.1.35). Catalysed by 3-isopropylmalate/(R)-2-methylmalate dehydratase small subunit: leuD.
D-erythro-3-Methylmalate => 2-Oxobutanoate. 2-Oxobutanoate + CO2 + NADH + H+ <=> D-erythro-3-Methylmalate + NAD+ (R00994, EC 1.1.1.85). Catalysed by 3-isopropylmalate dehydrogenase: F1C15_10600.
L-Arogenate => L-Phenylalanine. L-Arogenate <=> L-Phenylalanine + H2O + CO2 (R00691, EC 4.2.1.51). Catalysed by prephenate dehydratase: pheA.
L-Serine + L-Homocysteine => L-Cystathionine. L-Serine + L-Homocysteine <=> L-Cystathionine + H2O (R01290, EC 4.2.1.22). Catalysed by cystathionine beta-synthase: F1C15_13575.
D-Ribose 5-phosphate => 5-Phospho-alpha-D-ribose 1-diphosphate. ATP + D-Ribose 5-phosphate <=> AMP + 5-Phospho-alpha-D-ribose 1-diphosphate (R01049, EC 2.7.6.1). Catalysed by ribose-phosphate pyrophosphokinase: F1C15_05375.
3-Methyl-2-oxobutanoic acid => alpha-Isopropylmalate. alpha-Isopropylmalate + CoA <=> Acetyl-CoA + 3-Methyl-2-oxobutanoic acid + H2O (R01213, EC 2.3.3.13). Catalysed by 2-isopropylmalate synthase: leuA (F1C15_00485).
alpha-Isopropylmalate => (2R,3S)-3-Isopropylmalate. (2R,3S)-3-Isopropylmalate <=> alpha-Isopropylmalate (R10170, EC 4.2.1.33). Catalysed by 3-isopropylmalate/(R)-2-methylmalate dehydratase small subunit: leuD.
(2R,3S)-3-Isopropylmalate => 4-Methyl-2-oxopentanoate. (2R,3S)-3-Isopropylmalate + NAD+ <=> 4-Methyl-2-oxopentanoate + CO2 + NADH + H+ (R10052, EC 1.1.1.85). Catalysed by 3-isopropylmalate dehydrogenase: F1C15_10600.
L-Aspartate <=> Oxaloacetate. L-Aspartate + 2-Oxoglutarate <=> Oxaloacetate + L-Glutamate (R00355, EC 2.6.1.1). Catalysed by aspartate aminotransferase: F1C15_13440.
L-Glutamate => L-Glutamine. ATP + L-Glutamate + Ammonia <=> ADP + Orthophosphate + L-Glutamine (R00253, EC 6.3.1.2). Catalysed by glutamine synthetase: F1C15_01250, glnA (F1C15_01275).
L-Glutamine => L-Glutamate. 2 L-Glutamate + NADP+ <=> L-Glutamine + 2-Oxoglutarate + NADPH + H+ (R00114, EC 1.4.1.13). Catalysed by glutamate synthase (NADPH) large chain: gltB (F1C15_01805); glutamate synthase (NADPH) small chain: F1C15_01810.
L-Threonine <=> Glycine. L-Threonine <=> Glycine + Acetaldehyde (R00751, EC 4.1.2.48). Catalysed by threonine aldolase: F1C15_10345.
Glycine <=> L-Serine. 5,10-Methylenetetrahydrofolate + Glycine + H2O <=> Tetrahydrofolate + L-Serine (R00945, EC 2.1.2.1). Catalysed by glycine hydroxymethyltransferase: F1C15_06690.
L-Serine => Pyruvate. L-Serine <=> Pyruvate + Ammonia (R00220, EC 4.3.1.17, 4.3.1.19). Catalysed by L-serine dehydratase: F1C15_13120; threonine dehydratase: F1C15_05280.
(S)-1-Pyrroline-5-carboxylate => L-Proline. L-Proline + NAD+ <=> (S)-1-Pyrroline-5-carboxylate + NADH + H+ (R01248, EC 1.5.1.2). Catalysed by pyrroline-5-carboxylate reductase: proC.
O-Phospho-L-serine => L-Cysteine. O-Phospho-L-serine + Hydrogen sulfide <=> L-Cysteine + Orthophosphate (R07274, EC 2.5.1.47). Catalysed by cysteine synthase: cysK.
L-Histidinol => L-Histidine. L-Histidinol + 2 NAD+ + H2O <=> L-Histidine + 2 NADH + 2 H+ (R01158, EC 1.1.1.23). Catalysed by histidinol dehydrogenase: hisD.
L-Leucine <=> 4-Methyl-2-oxopentanoate. L-Leucine + 2-Oxoglutarate <=> 4-Methyl-2-oxopentanoate + L-Glutamate (R01090, EC 2.6.1.42). Catalysed by branched-chain amino acid aminotransferase: F1C15_10605.

Modules complete in this genome
Valine/isoleucine biosynthesis, pyruvate => valine / 2-oxobutanoate => isoleucine (M00019)
Serine biosynthesis, glycerate-3P => serine (M00020)
Cysteine biosynthesis, serine => cysteine (M00021)
Histidine biosynthesis, PRPP => histidine (M00026)
Ornithine biosynthesis, glutamate => ornithine (M00028)
Formaldehyde assimilation, ribulose monophosphate pathway (M00345)
Citrate cycle, first carbon oxidation, oxaloacetate => 2-oxoglutarate (M00010)
Glycolysis, core module involving three-carbon compounds (M00002)
PRPP biosynthesis, ribose-5P => PRPP (M00005)
Pentose phosphate pathway, non-oxidative phase, fructose-6P => ribose-5P (M00007)
Proline biosynthesis, glutamate => proline (M00015)
Lysine biosynthesis, succinyl-DAP pathway, aspartate => lysine (M00016)
Threonine biosynthesis, aspartate => homoserine => threonine (M00018)
Isoleucine biosynthesis, threonine => 2-oxobutanoate => isoleucine (M00570)
Arginine biosynthesis, ornithine => arginine (M00844)
